One subsystem of Nostoc-punctiforme (paromita98/RECONSTRUCTION-OF-GENOME-SCALE-METABOLIC-MODEL), a genome-scale metabolic model of Nostoc punctiforme: 23 reactions and 1 gene.

1. UDPglucuronate beta-D-glucuronosyltransferase(acceptor-unspecific), EC 2.4.1.17
   UDPglucuronate + Estrone <-> UDP + Estrone glucuronide  (cytosol)

2. UDPglucuronate beta-D-glucuronosyltransferase(acceptor-unspecific), EC 2.4.1.17
   2 H+ + 2 UDPglucuronate + Bilirubin -> 2 UDP + Bilirubin-bisglucuronoside  (cytosol)

3. UDPglucuronate beta-D-glucuronosyltransferase(acceptor-unspecific), EC 2.4.1.17
   UDPglucuronate + Androsterone <-> UDP + Androsterone glucuronide  (cytosol)

4. 17beta-hydroxysteroid UDP-glucuronosyltransferase, EC 2.4.1.17
   UDPglucuronate + Testosterone <-> UDP + Testosterone glucuronide  (cytosol)

5. rxn02078, EC 2.4.1.17
   H+ + UDPglucuronate + Tretin M -> UDP + Retinoyl glucuronide  (cytosol)

6. UDPglucuronate beta-D-glucuronosyltransferase(acceptor-unspecific), EC 2.4.1.17
   UDPglucuronate + Estradiol <-> UDP + Estradiol-17beta 3-glucuronide  (cytosol)

7. N,N-dimethylaniline,NADPH:oxygen oxidoreductase(N-oxide-forming), EC 1.14.13.8, 1.13.12.11
   H+ + O2 + NADPH + N,N-Dimethylaniline <-> H2O + NADP + N,N-Dimethylaniline N-oxide  (cytosol)
   Genes: NC_010628_1_2520117_2518579

8. UDPglucuronate beta-D-glucuronosyltransferase(acceptor-unspecific), EC 2.4.1.17
   UDPglucuronate + Etiocholan-3alpha-ol-17-one <-> UDP + Etiocholan-3alpha-ol-17-one 3-glucuronide  (cytosol)

9. UDPglucuronate beta-D-glucuronosyltransferase(acceptor-unspecific), EC 2.4.1.17
   UDPglucuronate + 2-Methoxyestrone <-> UDP + 2-Methoxyestrone 3-glucuronide  (cytosol)

10. UDPglucuronate beta-D-glucuronosyltransferase(acceptor-unspecific), EC 2.4.1.17
   UDPglucuronate + 2-Methoxyestradiol-17beta <-> UDP + 2-Methoxy-estradiol-17beta 3-glucuronide  (cytosol)

11. UDPglucuronate beta-D-glucuronosyltransferase(acceptor-unspecific), EC 2.4.1.17
   UDPglucuronate + Estriol <-> UDP + 16-Glucuronide-estriol  (cytosol)

12. N,N,N-trimethylamine,NADPH:oxygen oxidoreductase (N-oxide-forming), EC 1.14.13.8, 1.13.12.11
   O2 + NADH + (CH3)3N -> H2O + NAD + (CH3)3NO  (cytosol)
   Genes: NC_010628_1_2520117_2518579

13. UDP-glucuronate beta-D-glucuronosyltransferase, EC 2.4.1.17
   UDPglucuronate + Trichloroethanol <-> UDP + Urochloralic acid  (cytosol)

14. rxn11787, EC 2.4.1.17
   UDPglucuronate + SN-38 <-> UDP + SN-38G  (cytosol)

15. rxn11789, EC 2.4.1.17
   UDPglucuronate + Codeine <-> UDP + Codeine-6-glucuronide  (cytosol)

16. rxn11790, EC 2.4.1.17
   UDPglucuronate + Morphine <-> UDP + Morphine-3-glucuronide  (cytosol)

17. rxn11791, EC 2.4.1.17
   UDPglucuronate + Morphine <-> UDP + Morphine-6-glucuronide  (cytosol)

18. tamoxifen,NADPH:oxygen oxidoreductase (N-oxide-forming), EC 1.14.13.8, 1.13.12.11
   O2 + NADPH + Tamoxifen <-> H2O + NADP + Tamoxifen N-oxide  (cytosol)
   Genes: NC_010628_1_2520117_2518579

19. UDPglucuronate beta-D-glucuronosyltransferase (acceptor-unspecific), EC 2.4.1.17
   UDPglucuronate + ROH <-> UDP + Glucuronide  (cytosol)

20. UDP-glucuronate glucuronohydrolase, EC 2.4.1.17
   H2O + UDPglucuronate -> UDP + Glucuronate  (cytosol)

21. UDP-glucuronate glucuronohydrolase, EC 2.4.1.17
   H2O + UDPglucuronate -> UDP + beta-D-Glucuronic acid  (cytosol)

22. R09426, EC 2.4.1.17
   UDPglucuronate + 4-(Methylnitrosamino)-1-(3-pyridyl)-1-butanol <-> UDP + 4-(Methylnitrosamino)-1-(3-pyridyl)-1-butanol glucuronide  (cytosol)

23. R09427, EC 2.4.1.17
   H+ + UDPglucuronate + 4-(Methylnitrosamino)-1-(3-pyridyl)-1-butanol <-> UDP + NNAL-N-glucuronide  (cytosol)

Subsystem: nicotine degradation IV